# Cardiolipin Biosynthesis CL(14:0/16:0/16:1(9Z)/24:1(9Z)) (SMP0008146, PW009004)

Organism: Saccharomyces cerevisiae
Category: Metabolic

## Summary
The biosynthesis of cardiolipin (CL) begins in the endoplasmic reticulum. Glycerone phosphate interacts with an NADPH resulting in the release of NADP and glycerol 3-phosphate. Glycerol 3-phosphate reacts with glycerol-3-phosphate O-acyltransferase resulting in the release of 1-acyl-sn-glycerol 3-phosphate (lysophosphatidic acid or LysoPA). The resulting compound reacts with an acyl-CoA via lysophosphatidate acyltransferase, resulting in the release of a phosphatidic acid (PA or 1,2-diacyl-sn-glycerol 3-phosphate). Phosphatidic acid is transported to the mitochondrial outer membrane. Once in, it gets transported into the mitochondrial inner membrane. The phosphatidic acid reacts with cytidine triphosphate through a phosphatidate cytidyltransferase resulting in the release of a CDP-diacylglycerol (CDP-DG). The resulting compound reacts with a glycerol 3-phosphate through a CDP-diacylglycerol-glycerol-3-phosphate 3-phosphatidyltransferase resulting in the release of cytidine monophosphate and phosphatidylglycerophosphate (PGP). PGP reacts with phosphatidylglycerophosphatase GEP4 resulting in the release of phosphatidylglycerol (PG). PG reacts with a CDP-DG through a cardiolipin synthase resulting in the release of CL and cytidine monophosphate. Cardiolipin remodelling begins with the removal of an acyl chain to form 1-monolysocardiolipin (1-MLCL) via the lipase Cld1p. This is followed by the enzyme Taz1p transferring an acyl chain from a phospholipid (e.g. phosphatidylcholine) to reform cardiolipin.

## Proteins
Glycerol-3-phosphate O-acyltransferase 2 (GPT2, P36148); Glycerol-3-phosphate O-acyltransferase 1 (SCT1, P32784); acyl-CoA:lyso-phospholipid acyltransferase (ALE1, Q08548); Probable 1-acyl-sn-glycerol-3-phosphate acyltransferase (SLC1, P33333); Lipase 4 (TGL4, P36165); Lysophosphatidic acid:oleoyl-CoA acyltransferase 1 (LOA1, Q06508); Lipase 5 (TGL5, Q12043); CDP-diacylglycerol--glycerol-3-phosphate 3-phosphatidyltransferase (PGS1, P25578); Phosphatidate cytidylyltransferase, mitochondrial (TAM41, P53230); Phosphatidylglycerophosphatase GEP4, mitochondrial (GEP4, P38812); Protein UPS1, mitochondrial (UPS1, Q05776); Mitochondrial distribution and morphology protein 34 (MDM34, P53083); Phosphatidate cytidylyltransferase (CDS1, P38221); Mitochondrial distribution and morphology protein 35 (MDM35, O60200); Maintenance of mitochondrial morphology protein 1 (MMM1, P41800); Mitochondrial distribution and morphology protein 10 (MDM10, P18409); Mitochondrial distribution and morphology protein 12 (MDM12, Q92328); Cardiolipin synthase (CMP-forming) (CRD1, Q07560); lipase Cldp1 (CENPK1137D_3078, N1P9W4); transacylase Taz1p (CENPK1137D_1833, N1NWI7)

## Metabolites
(2E)-Hexadecenoyl-CoA; 1-MLCL(0:0/14:0/16:0/16:1(9Z)); 1-palmitoylglycerol 3-phosphate; 2-MLCL(14:0/16:0/16:1(9Z)/0:0); CDP-DG(14:0/16:0); CDP-DG(16:1(9Z)/24:1(9Z)); CL(14:0/16:0/16:1(9Z)/24:1(9Z)); Coenzyme A; Cytidine monophosphate; Cytidine triphosphate; Glycerol 3-phosphate; Glycerone phosphate; Hydrogen Ion; NADP; NADPH; PA(14:0/16:0); PG(14:0/16:0); PGP(14:0/16:0); Palmityl-CoA; Phosphate; Pyrophosphate; Water

## Steps
1. Hydrogen Ion + Glycerone phosphate + NADPH => NADP + Glycerol 3-phosphate
2. (2E)-Hexadecenoyl-CoA + Glycerol 3-phosphate => Coenzyme A + 1-palmitoylglycerol 3-phosphate; catalyst: Glycerol-3-phosphate O-acyltransferase (GPT2, SCT1)
3. Palmityl-CoA + 1-palmitoylglycerol 3-phosphate => Coenzyme A + PA(14:0/16:0); catalyst: oleoyl-CoA: lysophosphatidate acyltransferase (LOA1, ALE1, TGL4, SLC1, TGL5)
4. Transport: PA(14:0/16:0) [Mitochondrial Outer Membrane] => PA(14:0/16:0) [Inner Membrane]; transporter: Ups1/Mdm35p heterodimer (UPS1, MDM35)
5. Transport: PA(14:0/16:0) [Endoplasmic Reticulum] => PA(14:0/16:0) [Mitochondrial Outer Membrane]; transporter: ERMES COMPLEX (MMM1, MDM12, MDM10, MDM34)
6. Cytidine triphosphate + Hydrogen Ion + PA(14:0/16:0) => CDP-DG(14:0/16:0) + Pyrophosphate; catalyst: Phosphatidate cytidylyltransferase (CDS1, TAM41); EC 2.7.7.41
7. CDP-DG(14:0/16:0) + Glycerol 3-phosphate => PGP(14:0/16:0) + Cytidine monophosphate + Hydrogen Ion; catalyst: CDP-diacylglycerol--glycerol-3-phosphate 3-phosphatidyltransferase (PGS1); EC 2.7.8.5
8. PGP(14:0/16:0) + Water => PG(14:0/16:0) + Phosphate; catalyst: Phosphatidylglycerophosphatase GEP4, mitochondrial (GEP4); EC 3.1.3.27
9. CDP-DG(16:1(9Z)/24:1(9Z)) + PG(14:0/16:0) => Cytidine monophosphate + Hydrogen Ion + CL(14:0/16:0/16:1(9Z)/24:1(9Z)); catalyst: Cardiolipin synthase (CMP-forming) (CRD1); EC 2.7.8.41
10. CL(14:0/16:0/16:1(9Z)/24:1(9Z)) => CL(14:0/16:0/16:1(9Z)/24:1(9Z)) (the change is not specified)
11. CL(14:0/16:0/16:1(9Z)/24:1(9Z)) => 1-MLCL(0:0/14:0/16:0/16:1(9Z)); catalyst: lipase Cldp1 (CENPK1137D_3078)
12. 1-MLCL(0:0/14:0/16:0/16:1(9Z)) => 2-MLCL(14:0/16:0/16:1(9Z)/0:0)
13. 2-MLCL(14:0/16:0/16:1(9Z)/0:0) => 2-MLCL(14:0/16:0/16:1(9Z)/0:0) (the change is not specified)
14. 2-MLCL(14:0/16:0/16:1(9Z)/0:0) => CL(14:0/16:0/16:1(9Z)/24:1(9Z)); catalyst: transacylase Taz1p (CENPK1137D_1833)